One subsystem of iECD_1391 (pascalaldo/bigg_models_data), a genome-scale metabolic model of an organism or community that the file does not name: 4 reactions and 4 genes.

- H+ + 2 Glyoxylate -> 2-Hydroxy-3-oxopropanoate + CO2 in the cytosol. glyoxalate carboligase (EC 4.1.1.47), encoded by ECD_00457.
- ATP + (R)-Glycerate -> H+ + 3-Phospho-D-glycerate + ADP in the cytosol. glycerate kinase (EC 2.7.1.31), encoded by ECD_00464.
- NADH + H+ + Glyoxylate -> NAD+ + Glycolate in the cytosol. Glycolate dehydrogenase (NAD) (EC 1.1.1.26, 1.1.1.29, 1.1.1.79), encoded by ECD_03403 or ECD_01030.
- H+ + Glyoxylate + NADPH -> NADP+ + Glycolate in the cytosol. Glycolate dehydrogenase (NADP) (EC 1.1.1.79), encoded by ECD_01030 or ECD_03403.

Genes: ECD_00457, ECD_00464, ECD_03403, ECD_01030

Subsystem: Glyoxylate Metabolism